Brucella melitensis 16M (ModelSEED/ProjectNotebooks): One carbon pool by folate
Organism: Brucella melitensis
7 reactions and 5 genes.
The model file names no subsystems; reactions are grouped by the subsystem or pathway that their identifiers have in BiGG, VMH, KEGG or MetaCyc, so a group may be only a fragment of its pathway.

- NADP + 5-Methyltetrahydrofolate <-> NADPH + 5-10-Methylenetetrahydrofolate + H+ in the cytosol. 5-methyltetrahydrofolate:NADP+ oxidoreductase (EC 1.5.1.20), encoded by peg_558.
- 5-10-Methylenetetrahydrofolate + NADP <-> NADPH + 5-10-Methenyltetrahydrofolate in the cytosol. 5,10-methylenetetrahydrofolate:NADP+ oxidoreductase (EC 1.5.1.5), encoded by peg_2570.
- 5-10-Methenyltetrahydrofolate + H2O <-> 10-Formyltetrahydrofolate + H+ in the cytosol. 5,10-Methenyltetrahydrofolate 5-hydrolase(decyclizing) (EC 3.5.4.9), encoded by peg_2570.
- NAD + 5-Methyltetrahydrofolate <-> NADH + 5-10-Methylenetetrahydrofolate + H+ in the cytosol. 5-methyltetrahydrofolate:NAD+ oxidoreductase (EC 1.5.1.20), encoded by peg_558.
- ATP + 5-Formyltetrahydrofolate -> Phosphate + 5-10-Methenyltetrahydrofolate + ADP in the cytosol. 5-Formyltetrahydrofolate cyclo-ligase (ADP-forming) (EC 6.3.3.2), encoded by peg_314.
- Tetrahydrofolate + NADP <-> NADPH + Dihydrofolate + H+ in the cytosol. 5,6,7,8-Tetrahydrofolate:NADP+ oxidoreductase (EC 1.5.1.3), encoded by peg_608 or peg_1249.
- Dihydrofolate + NADP <-> NADPH + Folate + H+ in the cytosol. Dihydrofolate:NADP+ oxidoreductase (EC 1.5.1.3), encoded by peg_608 or peg_1249.